One subsystem of SRR9219986.asm1 (Gibbons-Lab/2021_microbiome_course_data), a genome-scale metabolic model of an organism or community that the file does not name: 26 reactions and 35 genes.
The model file names no subsystems; reactions are grouped by the subsystem or pathway that their identifiers have in BiGG, VMH, KEGG or MetaCyc, so a group may be only a fragment of its pathway.

- Dopamine + H2O + O2 => 3,4-Dihydroxyphenylacetaldehyde + Hydrogen peroxide + Ammonium in the periplasm. 4-(2-Aminoethyl)-1,2-benzenediol:oxygen oxidoreductase(deaminating)(flavin-containing) (EC 1.4.3.21, 1.4.3.4, 1.4.9.2, 1.4.99.4), no gene assigned. Rhea 27946, 27947; KEGG R04300; MetaNetX MNXR94989.
- Allantoin + H2O => Allantoate + H+ in the cytosol. Allantoinase (EC 3.5.2.5), encoded by k141_56_22 or k141_57_88. Rhea 30819, 30820; MetaNetX MNXR95769.
- Allantoate + H2O + 2 H+ => CO2 + Ammonium + S-ureidoglycine in the cytosol. Allantoate amidinohydrolase, encoded by k141_56_26.
- H2O + S-ureidoglycine => Ammonium + (-)-Ureidoglycolate in the cytosol. Ureidoglycine aminohydrolase, encoded by k141_56_25.
- H2O + 2 H+ + (-)-Ureidoglycolate => CO2 + Glyoxylate + 2 Ammonium in the cytosol. Ureidoglycolate hydrolase (EC 3.5.1.116, 3.5.3.19), encoded by k141_56_16. Rhea 19809, 19810; KEGG R00469; MetaNetX MNXR105091.
- ATP + CO2 + Ammonium <=> ADP + Carbamoyl phosphate + 2 H+ in the cytosol. Carbamate kinase (EC 2.7.2.2), encoded by k141_55_118 or k141_56_31 or k141_57_87 or k141_68_17. Rhea 10152, 10153; KEGG R00150; MetaNetX MNXR96482.
- Cyanate + 3 H+ + Bicarbonate => 2 CO2 + Ammonium in the cytosol. Cyanate aminohydrolase (EC 4.2.1.104), encoded by k141_68_38. Rhea 11120, 11121; KEGG R10079; MetaNetX MNXR138188.
- CO2 + H2O <=> Carbonic acid in the cytosol. Carboxylic acid dissociation, encoded by k141_68_37. MetaNetX MNXR138493.
- H+ + NADH + 2 Nitric oxide => H2O + Nitrous oxide + NAD+ in the cytosol. NADH:flavorubredoxin oxidoreductase (EC 1.7.1.14), encoded by k141_37_21 and k141_37_22. Rhea 29607, 29608; KEGG R02492; MetaNetX MNXR101954.
- Nitrate [periplasm] + Ubiquinol-8 [cytosol] => H2O [periplasm] + Nitrite [periplasm] + Ubiquinone-8 [cytosol]. Nitrate reductase (Ubiquinol-8), encoded by (k141_251_50 and k141_251_53 and k141_251_54) or (k141_251_50 and k141_251_51 and k141_251_52 and k141_251_53 and k141_251_54). Rhea 29123, 29124; MetaNetX MNXR101987.
- 2 H+ [periplasm] + Nitrite [periplasm] + 3 Ubiquinol-8 [cytosol] => 2 H2O [periplasm] + Ammonium [periplasm] + 3 Ubiquinone-8 [cytosol]. Nitrite Reductase (Ubiquinole-8, periplasm), encoded by (k141_140_51 and k141_140_52 and k141_140_54) or (k141_140_51 and k141_140_52 and k141_140_53 and k141_140_54). Rhea 29155, 29156; MetaNetX MNXR102064.
- 2 H+ [periplasm] + 3 Menaquinol 8 [cytosol] + Nitrite [periplasm] => 2 H2O [periplasm] + 3 Menaquinone 8 [cytosol] + Ammonium [periplasm]. Nitrite Reductase (Menaquinole-8, periplasm), encoded by (k141_140_51 and k141_140_52 and k141_140_54) or (k141_140_51 and k141_140_52 and k141_140_53 and k141_140_54). Rhea 29163, 29164; MetaNetX MNXR102065.
- Menaquinol 8 [cytosol] + Nitrate [periplasm] => H2O [periplasm] + Menaquinone 8 [cytosol] + Nitrite [periplasm]. Nitrate reductase (Menaquinol-8) (periplasm) (EC 1.7.99.4), encoded by (k141_251_50 and k141_251_53 and k141_251_54) or (k141_251_49 and k141_251_50 and k141_251_53 and k141_251_54). MetaNetX MNXR101989.
- NADH + 2 Nitric oxide + 2 O2 => H+ + NAD+ + 2 Nitrate in the cytosol. Nitric oxide dioxygenase (EC 1.14.12.17), encoded by k141_210_49. Rhea 19469, 19470; KEGG R05724; MetaNetX MNXR101996.
- 2 Reduced ferredoxin + 2 H+ + Nitrate => 2 Oxidized ferredoxin + H2O + Nitrite in the cytosol. Ferredoxin-nitrate reductase (EC 1.7.7.2), encoded by k141_36_63. KEGG R00791; MetaNetX MNXR101913.
- 5 H+ + 3 NADPH + Nitrite => 2 H2O + 3 NADP+ + Ammonium in the cytosol. Nitrite Reductase (NADPH) (EC 1.7.1.4), encoded by k141_147_29. Rhea 24632, 24633; KEGG R00789; MetaNetX MNXR102063.
- 4 H+ + 3 NADH + Nitrite => H2O + 3 NAD+ + Ammonium hydroxide in the cytosol. Nitrite reductase (NADH), encoded by k141_147_29. MetaNetX MNXR102068.
- 4 H+ + 3 NADPH + Nitrite => H2O + 3 NADP+ + Ammonium hydroxide in the cytosol. Nitrite reductase (NADPH) (EC 1.7.1.4), encoded by k141_147_29. MetaNetX MNXR102069.
- H+ + NADH + Nitrate => H2O + NAD+ + Nitrite in the cytosol. Nitrate reductase (NADH) (EC 1.7.1.1, 1.7.1.2), encoded by k141_151_32 or k141_243_42. Rhea 17913, 17914; KEGG R00794; MetaNetX MNXR101964.
- 2 Ferrocytochrome C [cytosol] + 4 H+ [cytosol] + Nitrate [cytosol] => 2 Ferricytochrome c [cytosol] + H2O [cytosol] + 2 H+ [periplasm] + Nitrite [cytosol]. Nitrate reductase (Cytochrome c) periplasmic, encoded by (k141_105_43 and k141_105_44) or (k141_105_43 and k141_105_44 and k141_105_46). MetaNetX MNXR138656.
- NADPH + 2 Nitric oxide + 2 O2 => H+ + NADP+ + 2 Nitrate in the cytosol. Nitric oxide dioxygenase (EC 1.14.12.17), encoded by k141_210_49. Rhea 19465, 19466; KEGG R05725; MetaNetX MNXR101997.
- H2O + O2 + Tyramine => 4-Hydroxyphenylacetaldehyde + Hydrogen peroxide + Ammonium in the periplasm. Tyramine:oxygen oxidoreductase(deaminating)(flavin-containing) (periplasm) (EC 1.4.3.21, 1.4.3.22, 1.4.3.4, 1.4.9.2, 1.4.99.4), no gene assigned. Rhea 30591, 30592; KEGG R02382; MetaNetX MNXR104996.
- ATP + Bicarbonate + Urea <=> ADP + Allophanate + H+ + Phosphate in the cytosol. Urea carboxylase (EC 6.3.4.6), encoded by k141_59_73. Rhea 20896, 20897; KEGG R00774; MetaNetX MNXR105149.
- Allophanate + H2O + 3 H+ => 2 CO2 + 2 Ammonium in the cytosol. Allophanate hydrolase (EC 3.5.1.54), encoded by k141_59_73 or k141_59_74 or (k141_59_73 and k141_59_74). Rhea 19029, 19030; KEGG R00005; MetaNetX MNXR95786.
- L-Glutamate + H2O + NAD+ <=> 2-Oxoglutarate + 2 H+ + NADH + Ammonia in the cytosol. Glutamate dehydrogenase (NAD) (EC 1.4.1.2, 1.4.1.3, 1.4.1.4), encoded by k141_172_147. Rhea 15133, 15134; KEGG R00243; MetaNetX MNXR100085.
- 2-Oxoglutarate + 2 Reduced ferredoxin + L-Glutamine + 2 H+ => 2 Oxidized ferredoxin + 2 L-Glutamate in the cytosol. L-glutamate ferredoxin oxidoreductase (EC 1.4.7.1), encoded by k141_165_138. KEGG R00021; MetaNetX MNXR100245.

Subsystem: Nitrogen metabolism